Cardiolipin Biosynthesis CL(13:0/i-13:0/a-25:0/a-25:0) (SMP0271609)

Organism: Mus musculus
Category: Metabolite Pathway / Metabolic

Summary
Cardiolipin (CL) is an important component of the inner mitochondrial membrane where it constitutes about 20% of the total lipid composition. It is essential for the optimal function of numerous enzymes that are involved in mitochondrial energy metabolism (Wikipedia). Cardiolipin biosynthesis occurs mainly in the mitochondria, but there also exists an alternative synthesis route for CDP-diacylglycerol that takes place in the endoplasmic reticulum. This second route may supplement this pathway. All membrane-localized enzymes are coloured dark green in the image. First, dihydroxyacetone phosphate (or glycerone phosphate) from glycolysis is used by the cytosolic enzyme glycerol-3-phosphate dehydrogenase [NAD(+)] to synthesize sn-glycerol 3-phosphate. Second, the mitochondrial outer membrane enzyme glycerol-3-phosphate acyltransferase esterifies an acyl-group to the sn-1 position of sn-glycerol 3-phosphate to form 1-acyl-sn-glycerol 3-phosphate (lysophosphatidic acid or LPA). Third, the enzyme 1-acyl-sn-glycerol-3-phosphate acyltransferase converts LPA into phosphatidic acid (PA or 1,2-diacyl-sn-glycerol 3-phosphate) by esterifying an acyl-group to the sn-2 position of the glycerol backbone. PA is then transferred to the inner mitochondrial membrane to continue cardiolipin synthesis. Fourth, magnesium-dependent phosphatidate cytidylyltransferase catalyzes the conversion of PA into CDP-diacylglycerol. Fifth, CDP-diacylglycerol--glycerol-3-phosphate 3-phosphatidyltransferase synthesizes phosphatidylglycerophosphate (PGP). Sixth, phosphatidylglycerophosphatase and protein-tyrosine phosphatase dephosphorylates PGP to form phosphatidylglycerol (PG). Last, cardiolipin synthase catalyzes the synthesis of cardiolipin by transferring a phosphatidyl group from a second CDP-diacylglycerol to PG. It requires a divalent metal cation cofactor.

Reactions among these elements
1. Dihydroxyacetone phosphate + NADH => Glycerol 3-phosphate + NAD; enzyme: Glycerol-3-phosphate dehydrogenase [NAD(+)], cytoplasmic (Gpd1)

Proteins
Glycerol-3-phosphate dehydrogenase [NAD(+)], cytoplasmic (Gpd1, P13707); Glycerol-3-phosphate dehydrogenase [NAD(+)], cytoplasmic (Gpd1, Q5DTS5); 1-Acyl-sn-glycerol-3-phosphate acyltransferase epsilon (Agpat5, Q9D1E8); 1-acyl-sn-glycerol-3-phosphate acyltransferase epsilon (Agpat5, Q8CGN6); Phosphatidate cytidylyltransferase 2 (Cds2, Q99L43); Phosphatidate cytidylyltransferase 2 (Cds2, Q6NSU1); CDP-diacylglycerol--glycerol-3-phosphate 3-phosphatidyltransferase, mitochondrial (Pgs1, Q8BHF7); CDP-diacylglycerol--glycerol-3-phosphate 3-phosphatidyltransferase, mitochondrial (Pgs1, Q8R4R7); Phosphatidylglycerophosphatase and protein-tyrosine phosphatase 1 (Ptpmt1, Q66GT5); Phosphatidylglycerophosphatase and protein-tyrosine phosphatase 1 (Ptpmt1, Q9D622); Glycerol-3-phosphate acyltransferase; Cardiolipin synthase

Genes in the diagram
Gpam, Crls1

Metabolites
CDP-DG(a-25:0/a-25:0); Coenzyme A; Cytidine monophosphate; Cytidine triphosphate; Dihydroxyacetone phosphate; Glycerol 3-phosphate; Hydrogen Ion; Isotridecanoyl-CoA; NAD; NADH; PG(16:0/16:0); Phosphate; Pyrophosphate; Tridecanoyl-CoA; Water

References
PMID 3027100, PMID 3755721, PMID 3015943, PMID 1721057, PMID 16682971, PMID 16141072